Fatty acid synthesis in Staphylococcus aureus subsp aureus CIG1770
Subsystem of AGORA2 Staphylococcus aureus subsp aureus CIG1770, a genome-scale metabolic model of Staphylococcus aureus subsp aureus CIG1770, version 2.01. It holds 124 reactions and 11 genes.

- 2-methylpropionyl-ACP,isobutyryl-ACP + proton + Malonyl-[acyl-carrier protein] -> 4-methyl-3-oxo-pentanoyl-ACP + acyl carrier protein + Carbon dioxide in the cytosol. 2-methylpropionyl-ACPmalonyl-[acyl-carrier-protein] C-acyltransferase (decarboxylating) (EC 2.3.1.41), encoded by DH46_RS11455 and DH46_RS11460. MetaNetX MNXR47568.
- 4-methyl-3-oxo-pentanoyl-ACP + proton + Nicotinamide adenine dinucleotide phosphate - reduced <-> 4-methyl-3-hydroxy-pentanoyl-ACP + Nicotinamide adenine dinucleotide phosphate in the cytosol. 4-methyl-3-oxo-pentanoyl-ACPNADP+ oxidoreductase (EC 1.1.1.100), encoded by DH46_RS12755. MetaNetX MNXR27684.
- 3-methylbutanoyl-ACP,isovaleryl-ACP + proton + Malonyl-[acyl-carrier protein] -> 5-methyl-3-oxo-hexanoyl-ACP + acyl carrier protein + Carbon dioxide in the cytosol. 3-methylbutanoyl-ACPmalonyl-[acyl-carrier-protein] C-acyltransferase (decarboxylating) (EC 2.3.1.41), encoded by DH46_RS11455 and DH46_RS11460. MetaNetX MNXR47561.
- 5-methyl-3-oxo-hexanoyl-ACP + proton + Nicotinamide adenine dinucleotide phosphate - reduced <-> 5-methyl-3-hydroxy-hexanoyl-ACP + Nicotinamide adenine dinucleotide phosphate in the cytosol. 5-methyl-3-oxo-hexanoyl-ACPNADP+ oxidoreductase (EC 1.1.1.100), encoded by DH46_RS12755. MetaNetX MNXR27659.
- 5-methyl-3-hydroxy-hexanoyl-ACP -> 5-methyl-trans-hex-2-enoyl-ACP + Water in the cytosol. 5-methyl-3-hydroxy-hexanoyl-ACP hydro-lyase (EC 4.2.1.59), no gene assigned. MetaNetX MNXR27660.
- 5-methyl-trans-hex-2-enoyl-ACP + proton + Nicotinamide adenine dinucleotide - reduced -> 5-methyl-hexanoyl-ACP + Nicotinamide adenine dinucleotide in the cytosol. 5-methyl-trans-hex-2-enoyl-ACPNAD+ oxidoreductase (A-specific) (EC 1.3.1.9), encoded by DH46_RS11605. MetaNetX MNXR27713.
- 5-methyl-hexanoyl-ACP + proton + Malonyl-[acyl-carrier protein] -> 7-methyl-3-oxo-octanoyl-ACP + acyl carrier protein + Carbon dioxide in the cytosol. 5-methyl-hexanoyl-ACPmalonyl-[acyl-carrier-protein] C-acyltransferase (decarboxylating) (EC 2.3.1.41), encoded by DH46_RS11460 and DH46_RS11455. MetaNetX MNXR47562.
- 7-methyl-3-oxo-octanoyl-ACP + proton + Nicotinamide adenine dinucleotide phosphate - reduced <-> 7-methyl-3-hydroxy-octanoyl-ACP + Nicotinamide adenine dinucleotide phosphate in the cytosol. 7-methyl-3-oxo-octanoyl-ACPNADP+ oxidoreductase (EC 1.1.1.100), encoded by DH46_RS12755. MetaNetX MNXR27663.
- 7-methyl-3-hydroxy-octanoyl-ACP -> 7-methyl-trans-oct-2-enoyl-ACP + Water in the cytosol. 7-methyl-3-hydroxy-octanoyl-ACP hydro-lyase (EC 4.2.1.59), no gene assigned. MetaNetX MNXR27664.
- 7-methyl-trans-oct-2-enoyl-ACP + proton + Nicotinamide adenine dinucleotide - reduced -> 7-methyl-octanoyl-ACP + Nicotinamide adenine dinucleotide in the cytosol. 7-methyl-trans-oct-2-enoyl-ACPNAD+ oxidoreductase (A-specific) (EC 1.3.1.9), encoded by DH46_RS11605. MetaNetX MNXR27714.
- 7-methyl-octanoyl-ACP + proton + Malonyl-[acyl-carrier protein] -> 9-methyl-3-oxo-decanoyl-ACP + acyl carrier protein + Carbon dioxide in the cytosol. 7-methyl-octanoyl-ACPmalonyl-[acyl-carrier-protein] C-acyltransferase (decarboxylating) (EC 2.3.1.41), encoded by DH46_RS11455 and DH46_RS11460. MetaNetX MNXR47563.
- 9-methyl-3-oxo-decanoyl-ACP + proton + Nicotinamide adenine dinucleotide phosphate - reduced <-> 9-methyl-3-hydroxy-decanoyl-ACP + Nicotinamide adenine dinucleotide phosphate in the cytosol. 9-methyl-3-oxo-decanoyl-ACPNADP+ oxidoreductase (EC 1.1.1.100), encoded by DH46_RS12755. MetaNetX MNXR27667.
- 9-methyl-3-hydroxy-decanoyl-ACP -> 9-methyl-trans-dec-2-enoyl-ACP + Water in the cytosol. 9-methyl-3-hydroxy-decanoyl-ACP hydro-lyase (EC 4.2.1.59), no gene assigned. MetaNetX MNXR27668.
- 9-methyl-trans-dec-2-enoyl-ACP + proton + Nicotinamide adenine dinucleotide - reduced -> 9-methyl-decanoyl-ACP + Nicotinamide adenine dinucleotide in the cytosol. 9-methyl-trans-dec-2-enoyl-ACPNAD+ oxidoreductase (A-specific) (EC 1.3.1.9), encoded by DH46_RS11605. MetaNetX MNXR27715.
- 9-methyl-decanoyl-ACP + proton + Malonyl-[acyl-carrier protein] -> 11-methyl-3-oxo-dodecanoyl-ACP + acyl carrier protein + Carbon dioxide in the cytosol. 9-methyl-decanoyl-ACPmalonyl-[acyl-carrier-protein] C-acyltransferase (decarboxylating) (EC 2.3.1.41), encoded by DH46_RS11460 and DH46_RS11455. MetaNetX MNXR47564.
- 11-methyl-3-oxo-dodecanoyl-ACP + proton + Nicotinamide adenine dinucleotide phosphate - reduced <-> 11-methyl-3-hydroxy-dodecanoyl-ACP + Nicotinamide adenine dinucleotide phosphate in the cytosol. 11-methyl-3-oxo-dodecanoyl-ACPNADP+ oxidoreductase (EC 1.1.1.100), encoded by DH46_RS12755. MetaNetX MNXR27671.
- 11-methyl-3-hydroxy-dodecanoyl-ACP -> 11-methyl-trans-dodec-2-enoyl-ACP + Water in the cytosol. 11-methyl-3-hydroxy-dodecanoyl-ACP hydro-lyase (EC 4.2.1.59), no gene assigned. MetaNetX MNXR27672.
- 11-methyl-trans-dodec-2-enoyl-ACP + proton + Nicotinamide adenine dinucleotide - reduced -> 11-methyl-dodecanoyl-ACP + Nicotinamide adenine dinucleotide in the cytosol. 11-methyl-trans-dodec-2-enoyl-ACPNAD+ oxidoreductase (A-specific) (EC 1.3.1.9), encoded by DH46_RS11605. MetaNetX MNXR27716.
- 11-methyl-dodecanoyl-ACP + proton + Malonyl-[acyl-carrier protein] -> 13-methyl-3-oxo-tetra-decanoyl-ACP + acyl carrier protein + Carbon dioxide in the cytosol. 11-methyl-dodecanoyl-ACPmalonyl-[acyl-carrier-protein] C-acyltransferase (decarboxylating) (EC 2.3.1.41), encoded by DH46_RS11455 and DH46_RS11460. MetaNetX MNXR47565.
- 13-methyl-3-oxo-tetra-decanoyl-ACP + proton + Nicotinamide adenine dinucleotide phosphate - reduced <-> 13-methyl-3-hydroxy-tetra-decanoyl-ACP + Nicotinamide adenine dinucleotide phosphate in the cytosol. 13-methyl-3-oxo-tetra-decanoyl-ACPNADP+ oxidoreductase (EC 1.1.1.100), encoded by DH46_RS12755. MetaNetX MNXR27675.
- 13-methyl-3-hydroxy-tetra-decanoyl-ACP -> 13-methyl-trans-tetra-dec-2-enoyl-ACP + Water in the cytosol. 13-methyl-3-hydroxy-tetra-decanoyl-ACP hydro-lyase (EC 4.2.1.59), no gene assigned. MetaNetX MNXR27676.
- 13-methyl-trans-tetra-dec-2-enoyl-ACP + proton + Nicotinamide adenine dinucleotide - reduced -> 13-methyl-tetra-decanoyl-ACP + Nicotinamide adenine dinucleotide in the cytosol. 13-methyl-trans-tetra-dec-2-enoyl-ACPNAD+ oxidoreductase (A-specific) (EC 1.3.1.9), encoded by DH46_RS11605. MetaNetX MNXR27717.
- 13-methyl-tetra-decanoyl-ACP + proton + Malonyl-[acyl-carrier protein] -> 15-methyl-3-oxo-hexa-decanoyl-ACP + acyl carrier protein + Carbon dioxide in the cytosol. 13-methyl-tetra-decanoyl-ACPmalonyl-[acyl-carrier-protein] C-acyltransferase (decarboxylating) (EC 2.3.1.41), encoded by DH46_RS11460 and DH46_RS11455. MetaNetX MNXR47566.
- 15-methyl-3-oxo-hexa-decanoyl-ACP + proton + Nicotinamide adenine dinucleotide phosphate - reduced <-> 15-methyl-3-hydroxy-hexa-decanoyl-ACP + Nicotinamide adenine dinucleotide phosphate in the cytosol. 15-methyl-3-oxo-hexa-decanoyl-ACPNADP+ oxidoreductase (EC 1.1.1.100), encoded by DH46_RS12755. MetaNetX MNXR27679.
- 15-methyl-3-hydroxy-hexa-decanoyl-ACP -> 15-methyl-trans-hexa-dec-2-enoyl-ACP + Water in the cytosol. 15-methyl-3-hydroxy-hexa-decanoyl-ACP hydro-lyase (EC 4.2.1.59), no gene assigned. MetaNetX MNXR27680.
- 15-methyl-trans-hexa-dec-2-enoyl-ACP + proton + Nicotinamide adenine dinucleotide - reduced -> 15-methyl-hexa-decanoyl-ACP + Nicotinamide adenine dinucleotide in the cytosol. 15-methyl-trans-hexa-dec-2-enoyl-ACPNAD+ oxidoreductase (A-specific) (EC 1.3.1.9), encoded by DH46_RS11605. MetaNetX MNXR27718.
- 2-methylbutanoyl-ACP,2-methylbutyryl-ACP + proton + Malonyl-[acyl-carrier protein] -> 4-methyl-3-oxo-hexanoyl-ACP + acyl carrier protein + Carbon dioxide in the cytosol. 4-methyl-3-oxo-hexanoyl-ACPmalonyl-[acyl-carrier-protein] C-acyltransferase (decarboxylating) (EC 2.3.1.41), encoded by DH46_RS11460 and DH46_RS11455. MetaNetX MNXR47554.
- 4-methyl-3-oxo-hexanoyl-ACP + proton + Nicotinamide adenine dinucleotide phosphate - reduced <-> 4-methyl-3-hydroxy-hexanoyl-ACP + Nicotinamide adenine dinucleotide phosphate in the cytosol. 4-methyl-3-oxo-hexanoyl-ACPNADP+ oxidoreductase (EC 1.1.1.100), encoded by DH46_RS12755. MetaNetX MNXR27634.
- 4-methyl-3-hydroxy-hexanoyl-ACP -> 4-methyl-trans-hex-2-enoyl-ACP + Water in the cytosol. 4-methyl-3-hydroxy-hexanoyl-ACP hydro-lyase (EC 4.2.1.59), no gene assigned. MetaNetX MNXR27635.
- 4-methyl-trans-hex-2-enoyl-ACP + proton + Nicotinamide adenine dinucleotide - reduced -> 4-methyl-hexanoyl-ACP + Nicotinamide adenine dinucleotide in the cytosol. 4-methyl-trans-hex-2-enoyl-ACPNAD+ oxidoreductase (A-specific) (EC 1.3.1.9), encoded by DH46_RS11605. MetaNetX MNXR27707.
- 4-methyl-hexanoyl-ACP + proton + Malonyl-[acyl-carrier protein] -> 6-methyl-3-oxo-octanoyl-ACP + acyl carrier protein + Carbon dioxide in the cytosol. 4-methyl-hexanoyl-ACPmalonyl-[acyl-carrier-protein] C-acyltransferase (decarboxylating) (EC 2.3.1.41), encoded by DH46_RS11455 and DH46_RS11460. MetaNetX MNXR47555.
- 6-methyl-3-oxo-octanoyl-ACP + proton + Nicotinamide adenine dinucleotide phosphate - reduced <-> 6-methyl-3-hydroxy-octanoyl-ACP + Nicotinamide adenine dinucleotide phosphate in the cytosol. 6-methyl-3-oxo-octanoyl-ACPNADP+ oxidoreductase (EC 1.1.1.100), encoded by DH46_RS12755. MetaNetX MNXR27638.
- 6-methyl-3-hydroxy-octanoyl-ACP -> 6-methyl-trans-oct-2-enoyl-ACP + Water in the cytosol. 6-methyl-3-hydroxy-octanoyl-ACP hydro-lyase (EC 4.2.1.59), no gene assigned. MetaNetX MNXR27639.
- 6-methyl-trans-oct-2-enoyl-ACP + proton + Nicotinamide adenine dinucleotide - reduced -> 6-methyl-octanoyl-ACP + Nicotinamide adenine dinucleotide in the cytosol. 6-methyl-trans-oct-2-enoyl-ACPNAD+ oxidoreductase (A-specific) (EC 1.3.1.9), encoded by DH46_RS11605. MetaNetX MNXR27708.
- 6-methyl-octanoyl-ACP + proton + Malonyl-[acyl-carrier protein] -> 8-methyl-3-oxo-decanoyl-ACP + acyl carrier protein + Carbon dioxide in the cytosol. 6-methyl-octanoyl-ACPmalonyl-[acyl-carrier-protein] C-acyltransferase (decarboxylating) (EC 2.3.1.41), encoded by DH46_RS11455 and DH46_RS11460. MetaNetX MNXR47556.
- 8-methyl-3-oxo-decanoyl-ACP + proton + Nicotinamide adenine dinucleotide phosphate - reduced <-> 8-methyl-3-hydroxy-decanoyl-ACP + Nicotinamide adenine dinucleotide phosphate in the cytosol. 8-methyl-3-oxo-decanoyl-ACPNADP+ oxidoreductase (EC 1.1.1.100), encoded by DH46_RS12755. MetaNetX MNXR27642.
- 8-methyl-3-hydroxy-decanoyl-ACP -> 8-methyl-trans-dec-2-enoyl-ACP + Water in the cytosol. 8-methyl-3-hydroxy-decanoyl-ACP hydro-lyase (EC 4.2.1.59), no gene assigned. MetaNetX MNXR27643.
- 8-methyl-trans-dec-2-enoyl-ACP + proton + Nicotinamide adenine dinucleotide - reduced -> 8-methyl-decanoyl-ACP + Nicotinamide adenine dinucleotide in the cytosol. 8-methyl-trans-dec-2-enoyl-ACPNAD+ oxidoreductase (A-specific) (EC 1.3.1.9), encoded by DH46_RS11605. MetaNetX MNXR27709.
- 8-methyl-decanoyl-ACP + proton + Malonyl-[acyl-carrier protein] -> 10-methyl-3-oxo-dodecanoyl-ACP + acyl carrier protein + Carbon dioxide in the cytosol. 8-methyl-decanoyl-ACPmalonyl-[acyl-carrier-protein] C-acyltransferase (decarboxylating) (EC 2.3.1.41), encoded by DH46_RS11460 and DH46_RS11455. MetaNetX MNXR47557.
- 10-methyl-3-oxo-dodecanoyl-ACP + proton + Nicotinamide adenine dinucleotide phosphate - reduced <-> 10-methyl-3-hydroxy-dodecanoyl-ACP + Nicotinamide adenine dinucleotide phosphate in the cytosol. 10-methyl-3-oxo-dodecanoyl-ACPNADP+ oxidoreductase (EC 1.1.1.100), encoded by DH46_RS12755. MetaNetX MNXR27646.
- 10-methyl-3-hydroxy-dodecanoyl-ACP -> 10-methyl-trans-dodec-2-enoyl-ACP + Water in the cytosol. 10-methyl-3-hydroxy-dodecanoyl-ACP hydro-lyase (EC 4.2.1.59), no gene assigned. MetaNetX MNXR27647.
- 10-methyl-trans-dodec-2-enoyl-ACP + proton + Nicotinamide adenine dinucleotide - reduced -> 10-methyl-dodecanoyl-ACP + Nicotinamide adenine dinucleotide in the cytosol. 10-methyl-trans-dodec-2-enoyl-ACPNAD+ oxidoreductase (A-specific) (EC 1.3.1.9), encoded by DH46_RS11605. MetaNetX MNXR27710.
- 10-methyl-dodecanoyl-ACP + proton + Malonyl-[acyl-carrier protein] -> 12-methyl-3-oxo-tetra-decanoyl-ACP + acyl carrier protein + Carbon dioxide in the cytosol. 10-methyl-dodecanoyl-ACPmalonyl-[acyl-carrier-protein] C-acyltransferase (decarboxylating) (EC 2.3.1.41), encoded by DH46_RS11455 and DH46_RS11460. MetaNetX MNXR47558.
- 12-methyl-3-oxo-tetra-decanoyl-ACP + proton + Nicotinamide adenine dinucleotide phosphate - reduced <-> 12-methyl-3-hydroxy-tetra-decanoyl-ACP + Nicotinamide adenine dinucleotide phosphate in the cytosol. 12-methyl-3-oxo-tetra-decanoyl-ACPNADP+ oxidoreductase (EC 1.1.1.100), encoded by DH46_RS12755. MetaNetX MNXR27650.
- 12-methyl-3-hydroxy-tetra-decanoyl-ACP -> 12-methyl-trans-tetra-dec-2-enoyl-ACP + Water in the cytosol. 12-methyl-3-hydroxy-tetra-decanoyl-ACP hydro-lyase (EC 4.2.1.59), no gene assigned. MetaNetX MNXR27651.
- 12-methyl-trans-tetra-dec-2-enoyl-ACP + proton + Nicotinamide adenine dinucleotide - reduced -> 12-methyl-tetra-decanoyl-ACP + Nicotinamide adenine dinucleotide in the cytosol. 12-methyl-trans-tetra-dec-2-enoyl-ACPNAD+ oxidoreductase (A-specific) (EC 1.3.1.9), encoded by DH46_RS11605. MetaNetX MNXR27711.
- 12-methyl-tetra-decanoyl-ACP + proton + Malonyl-[acyl-carrier protein] -> 14-methyl-3-oxo-hexa-decanoyl-ACP + acyl carrier protein + Carbon dioxide in the cytosol. 12-methyl-tetra-decanoyl-ACPmalonyl-[acyl-carrier-protein] C-acyltransferase (decarboxylating) (EC 2.3.1.41), encoded by DH46_RS11455 and DH46_RS11460. MetaNetX MNXR47559.
- 14-methyl-3-oxo-hexa-decanoyl-ACP + proton + Nicotinamide adenine dinucleotide phosphate - reduced <-> 14-methyl-3-hydroxy-hexa-decanoyl-ACP + Nicotinamide adenine dinucleotide phosphate in the cytosol. 14-methyl-3-oxo-hexa-decanoyl-ACPNADP+ oxidoreductase (EC 1.1.1.100), encoded by DH46_RS12755. MetaNetX MNXR27654.
- 14-methyl-3-hydroxy-hexa-decanoyl-ACP -> 14-methyl-trans-hexa-dec-2-enoyl-ACP + Water in the cytosol. 14-methyl-3-hydroxy-hexa-decanoyl-ACP hydro-lyase (EC 4.2.1.59), no gene assigned. MetaNetX MNXR27655.
- 14-methyl-trans-hexa-dec-2-enoyl-ACP + proton + Nicotinamide adenine dinucleotide - reduced -> 14-methyl-hexa-decanoyl-ACP + Nicotinamide adenine dinucleotide in the cytosol. 14-methyl-trans-hexa-dec-2-enoyl-ACPNAD+ oxidoreductase (A-specific) (EC 1.3.1.9), encoded by DH46_RS11605. MetaNetX MNXR27712.
- proton + Nicotinamide adenine dinucleotide - reduced + trans-Oct-2-enoyl-CoA -> Nicotinamide adenine dinucleotide + Octanoyl-CoA (n-C8:0CoA) in the cytosol. acyl-CoA dehydrogenase (octanoyl-CoA), reversed (EC 1.3.8.7, 1.3.8.8), encoded by DH46_RS07550 or DH46_RS04390. MetaNetX MNXR415.
- trans-Dec-2-enoyl-CoA + proton + Nicotinamide adenine dinucleotide - reduced -> Decanoyl-CoA (n-C10:0CoA) + Nicotinamide adenine dinucleotide in the cytosol. acyl-CoA dehydrogenase (decanoyl-CoA), reversed (EC 1.3.8.7, 1.3.8.8), encoded by DH46_RS04390 or DH46_RS07550. MetaNetX MNXR417.
- trans-Dodec-2-enoyl-CoA + proton + Nicotinamide adenine dinucleotide - reduced -> Dodecanoyl-CoA (n-C12:0CoA) + Nicotinamide adenine dinucleotide in the cytosol. acyl-CoA dehydrogenase (dodecanoyl-CoA), reversed (EC 1.3.8.7, 1.3.8.8), encoded by DH46_RS07550 or DH46_RS04390. MetaNetX MNXR419.
- proton + Nicotinamide adenine dinucleotide - reduced + trans-Tetradec-2-enoyl-CoA -> Nicotinamide adenine dinucleotide + Tetradecanoyl-CoA (n-C14:0CoA) in the cytosol. acyl-CoA dehydrogenase (tetradecanoyl-CoA), reversed (EC 1.3.8.7, 1.3.8.8), encoded by DH46_RS04390 or DH46_RS07550. MetaNetX MNXR421.
- proton + trans-Hexadec-2-enoyl-CoA + Nicotinamide adenine dinucleotide - reduced -> Nicotinamide adenine dinucleotide + Palmitoyl-CoA (n-C16:0CoA) in the cytosol. acyl-CoA dehydrogenase (hexadecanoyl-CoA), irreversible (EC 1.3.8.7, 1.3.8.8), encoded by DH46_RS07550 or DH46_RS04390. MetaNetX MNXR423.
- 10-methyl-trans-undec-2-enoyl-ACP + proton + Nicotinamide adenine dinucleotide - reduced -> 10-methyl-undecanoyl-ACP + Nicotinamide adenine dinucleotide in the cytosol. 10-methyl-trans-undec-2-enoyl-ACPNAD+ oxidoreductase (A-specific) (EC 1.3.1.9), encoded by DH46_RS11605. MetaNetX MNXR27722.
- 10-methyl-undecanoyl-ACP + proton + Malonyl-[acyl-carrier protein] -> 12-methyl-3-oxo-tridecanoyl-ACP + acyl carrier protein + Carbon dioxide in the cytosol. 10-methyl-undecanoyl-ACPmalonyl-[acyl-carrier-protein] C-acyltransferase (decarboxylating) (EC 2.3.1.41), encoded by DH46_RS11455 and DH46_RS11460. MetaNetX MNXR47572.
- 12-methyl-3-oxo-tridecanoyl-ACP + proton + Nicotinamide adenine dinucleotide phosphate - reduced <-> 12-methyl-3-hydroxy-tridecanoyl-ACP + Nicotinamide adenine dinucleotide phosphate in the cytosol. 12-methyl-3-oxo-tridecanoyl-ACPNADP+ oxidoreductase (EC 1.1.1.100), encoded by DH46_RS12755. MetaNetX MNXR27700.
- 12-methyl-trans-tridec-2-enoyl-ACP + proton + Nicotinamide adenine dinucleotide - reduced -> 12-methyl-tridecanoyl-ACP + Nicotinamide adenine dinucleotide in the cytosol. 12-methyl-trans-tridec-2-enoyl-ACPNAD+ oxidoreductase (A-specific) (EC 1.3.1.9), encoded by DH46_RS11605. MetaNetX MNXR27723.
- 12-methyl-tridecanoyl-ACP + proton + Malonyl-[acyl-carrier protein] -> 14-methyl-3-oxo-pentadecanoyl-ACP + acyl carrier protein + Carbon dioxide in the cytosol. 12-methyl-tridecanoyl-ACPmalonyl-[acyl-carrier-protein] C-acyltransferase (decarboxylating) (EC 2.3.1.41), encoded by DH46_RS11455 and DH46_RS11460. MetaNetX MNXR47573.
- 14-methyl-3-oxo-pentadecanoyl-ACP + proton + Nicotinamide adenine dinucleotide phosphate - reduced <-> 14-methyl-3-hydroxy-pentadecanoyl-ACP + Nicotinamide adenine dinucleotide phosphate in the cytosol. 14-methyl-3-oxo-pentadecanoyl-ACPNADP+ oxidoreductase (EC 1.1.1.100), encoded by DH46_RS12755. MetaNetX MNXR27704.
- 14-methyl-trans-pentadec-2-enoyl-ACP + proton + Nicotinamide adenine dinucleotide - reduced -> 14-methyl-pentadecanoyl-ACP + Nicotinamide adenine dinucleotide in the cytosol. 14-methyl-trans-pentadec-2-enoyl-ACPNAD+ oxidoreductase (A-specific) (EC 1.3.1.9), encoded by DH46_RS11605. MetaNetX MNXR27724.
- 4-methyl-trans-pent-2-enoyl-ACP + proton + Nicotinamide adenine dinucleotide - reduced -> 4-methyl-pentanoyl-ACP + Nicotinamide adenine dinucleotide in the cytosol. 4-methyl-trans-pent-2-enoyl-ACPNAD+ oxidoreductase (A-specific) (EC 1.3.1.9), encoded by DH46_RS11605. MetaNetX MNXR27719.
- 4-methyl-pentanoyl-ACP + proton + Malonyl-[acyl-carrier protein] -> 6-methyl-3-oxo-heptanoyl-ACP + acyl carrier protein + Carbon dioxide in the cytosol. 4-methyl-pentanoyl-ACPmalonyl-[acyl-carrier-protein] C-acyltransferase (decarboxylating) (EC 2.3.1.41), encoded by DH46_RS11455 and DH46_RS11460. MetaNetX MNXR47569.
- 6-methyl-3-oxo-heptanoyl-ACP + proton + Nicotinamide adenine dinucleotide phosphate - reduced <-> 6-methyl-3-hydroxy-heptanoyl-ACP + Nicotinamide adenine dinucleotide phosphate in the cytosol. 6-methyl-3-oxo-heptanoyl-ACPNADP+ oxidoreductase (EC 1.1.1.100), encoded by DH46_RS12755. MetaNetX MNXR27688.
- 6-methyl-trans-hept-2-enoyl-ACP + proton + Nicotinamide adenine dinucleotide - reduced -> 6-methyl-heptanoyl-ACP + Nicotinamide adenine dinucleotide in the cytosol. 6-methyl-trans-hept-2-enoyl-ACPNAD+ oxidoreductase (A-specific) (EC 1.3.1.9), encoded by DH46_RS11605. MetaNetX MNXR27720.
- 6-methyl-heptanoyl-ACP + proton + Malonyl-[acyl-carrier protein] -> 8-methyl-3-oxo-nonanoyl-ACP + acyl carrier protein + Carbon dioxide in the cytosol. 6-methyl-heptanoyl-ACPmalonyl-[acyl-carrier-protein] C-acyltransferase (decarboxylating) (EC 2.3.1.41), encoded by DH46_RS11455 and DH46_RS11460. MetaNetX MNXR47570.
- 8-methyl-3-oxo-nonanoyl-ACP + proton + Nicotinamide adenine dinucleotide phosphate - reduced <-> 8-methyl-3-hydroxy-nonanoyl-ACP + Nicotinamide adenine dinucleotide phosphate in the cytosol. 8-methyl-3-oxo-nonanoyl-ACPNADP+ oxidoreductase (EC 1.1.1.100), encoded by DH46_RS12755. MetaNetX MNXR27692.
- 8-methyl-trans-non-2-enoyl-ACP + proton + Nicotinamide adenine dinucleotide - reduced -> 8-methyl-nonanoyl-ACP + Nicotinamide adenine dinucleotide in the cytosol. 8-methyl-trans-non-2-enoyl-ACPNAD+ oxidoreductase (A-specific) (EC 1.3.1.9), encoded by DH46_RS11605. MetaNetX MNXR27721.
- 8-methyl-nonanoyl-ACP + proton + Malonyl-[acyl-carrier protein] -> 10-methyl-3-oxo-undecanoyl-ACP + acyl carrier protein + Carbon dioxide in the cytosol. 8-methyl-nonanoyl-ACPmalonyl-[acyl-carrier-protein] C-acyltransferase (decarboxylating) (EC 2.3.1.41), encoded by DH46_RS11455 and DH46_RS11460. MetaNetX MNXR47571.
- 10-methyl-3-oxo-undecanoyl-ACP + proton + Nicotinamide adenine dinucleotide phosphate - reduced <-> 10-methyl-3-hydroxy-undecanoyl-ACP + Nicotinamide adenine dinucleotide phosphate in the cytosol. 10-methyl-3-oxo-undecanoyl-ACPNADP+ oxidoreductase (EC 1.1.1.100), encoded by DH46_RS12755. MetaNetX MNXR27696.
- 2-methylcrotonoyl-CoA(4-) + Water <-> (2S,3S)-3-hydroxy-2-methylbutanoyl-CoA(4-) in the cytosol. 2-Methylprop-2-enoyl-CoA (2-Methylbut-2-enoyl-CoA) (EC 4.2.1.17), encoded by DH46_RS07800. MetaNetX MNXR1873.
- (2S,3S)-3-hydroxy-2-methylbutanoyl-CoA(4-) + Nicotinamide adenine dinucleotide <-> 2-methylacetoacetyl-CoA(4-) + proton + Nicotinamide adenine dinucleotide - reduced in the cytosol. 3-hydroxyacyl-CoA dehydrogenase (2-Methylacetoacetyl-CoA) (EC 1.1.1.35), encoded by DH46_RS07800 and (DH46_RS07800 or DH46_RS04710). MetaNetX MNXR2909.
- ATP + Coenzyme A + tetradecanoate (n-C14:0) -> AMP + Diphosphate + Tetradecanoyl-CoA (n-C14:0CoA) in the cytosol. Fatty-Acid- Coenzyme A Ligase (Tetradecanoate) (EC 6.2.1.3), encoded by DH46_RS09620 or DH46_RS07810 or DH46_RS07560.
- ATP + Coenzyme A + Hexadecanoate (n-C16:0) -> AMP + Palmitoyl-CoA (n-C16:0CoA) + Diphosphate in the cytosol. C160 Fatty Acid Activation (EC 6.2.1.3), encoded by DH46_RS07560 or DH46_RS07810 or DH46_RS09620.
- ATP + Coenzyme A + Hexadecenoate (n-C16:1) <-> AMP + Hexadecenoyl-CoA (n-C16:1CoA) + Diphosphate in the cytosol. Fatty-Acid- Coenzyme A Ligase (Hexadecenoate), encoded by DH46_RS07560 or DH46_RS09620 or DH46_RS07810. MetaNetX MNXR99156.
- ATP + Coenzyme A + octadecanoate (n-C18:0) -> AMP + Diphosphate + Stearoyl-CoA (n-C18:0CoA) in the cytosol. C180 Fatty Acid Activation (EC 6.2.1.3), encoded by DH46_RS07810 or DH46_RS09620 or DH46_RS07560.
- ATP + Coenzyme A + octadecenoate (n-C18:1) -> AMP + Octadecenoyl-CoA (n-C18:1CoA) + Diphosphate in the cytosol. C181 Fatty Acid Activation (EC 6.2.1.3), encoded by DH46_RS07810 or DH46_RS09620 or DH46_RS07560.
- ATP + Coenzyme A + Fatty acid (Anteiso-C15:0) <-> fa4coa,Anteiso-C15:0 CoA Anteisopentadecanoyl-CoA + AMP + Diphosphate in the cytosol. fatty-acid--CoA ligase (ANTEISO15) (EC 6.2.1.3), encoded by DH46_RS07560 or DH46_RS09620 or DH46_RS07810. MetaNetX MNXR27602.
- ATP + Coenzyme A + Fatty acid (Anteiso-C17:0) <-> fa12coa,Anteiso-C17:0 CoA Anteisoheptadecanoyl-CoA + AMP + Diphosphate in the cytosol. fatty-acid--CoA ligase (ANTEISO17) (EC 6.2.1.3), encoded by DH46_RS07560 or DH46_RS07810 or DH46_RS09620. MetaNetX MNXR27605.
- ATP + Coenzyme A + Fatty acid (Iso-C14:0) <-> AMP + fa1coa,Iso-C14:0 CoA Isotetradecanoyl-CoA + Diphosphate in the cytosol. fatty-acid--CoA ligase (ISO14) (EC 6.2.1.3), encoded by DH46_RS07560 or DH46_RS09620 or DH46_RS07810. MetaNetX MNXR27601.
- ATP + Coenzyme A + Fatty acid (Iso-C15:0) <-> AMP + fa3coa,Iso-C15:0 CoA Isopentadecanoyl-CoA + Diphosphate in the cytosol. fatty-acid--CoA ligase (ISO15) (EC 6.2.1.3), encoded by DH46_RS09620 or DH46_RS07810 or DH46_RS07560. MetaNetX MNXR27603.
- ATP + Coenzyme A + Fatty acid (iso-C16:0) <-> AMP + fa6coa,Iso-C16:0 CoA Isohexadecanoyl-CoA + Diphosphate in the cytosol. fatty-acid--CoA ligase (ISO16) (EC 6.2.1.3), encoded by DH46_RS07560 or DH46_RS09620 or DH46_RS07810. MetaNetX MNXR27604.
- ATP + Coenzyme A + Fatty acid (Iso-C17:0) <-> AMP + fa11coa, Iso-C17:0 CoA Isoheptadecanoyl-CoA + Diphosphate in the cytosol. fatty-acid--CoA ligase (ISO17) (EC 6.2.1.3), encoded by DH46_RS07560 or DH46_RS09620 or DH46_RS07810. MetaNetX MNXR27606.
- Acetoacetyl-CoA + proton + Nicotinamide adenine dinucleotide - reduced <-> (S)-3-hydroxybutanoyl-CoA(4-) + Nicotinamide adenine dinucleotide in the cytosol. 3-hydroxyacyl-CoA dehydrogenase (acetoacetyl-CoA) (EC 1.1.1.35), encoded by DH46_RS07800 and (DH46_RS04710 or DH46_RS07800). MetaNetX MNXR2899.
- 3-Oxohexanoyl-CoA + proton + Nicotinamide adenine dinucleotide - reduced <-> (S)-3-Hydroxyhexanoyl-CoA + Nicotinamide adenine dinucleotide in the cytosol. 3-hydroxyacyl-CoA dehydrogenase (3-oxohexanoyl-CoA) (EC 1.1.1.35), encoded by DH46_RS07800 and (DH46_RS04710 or DH46_RS07800). MetaNetX MNXR2901.
- 3-Oxooctanoyl-CoA + proton + Nicotinamide adenine dinucleotide - reduced <-> (S)-3-Hydroxyoctanoyl-CoA + Nicotinamide adenine dinucleotide in the cytosol. 3-hydroxyacyl-CoA dehydrogenase (3-oxooctanoyl-CoA) (EC 1.1.1.35), encoded by (DH46_RS07800 or DH46_RS04710) and DH46_RS07800. MetaNetX MNXR2902.
- 3-Oxodecanoyl-CoA + proton + Nicotinamide adenine dinucleotide - reduced <-> (S)-3-Hydroxydecanoyl-CoA + Nicotinamide adenine dinucleotide in the cytosol. 3-hydroxyacyl-CoA dehydrogenase (3-oxodecanoyl-CoA) (EC 1.1.1.35), encoded by (DH46_RS04710 or DH46_RS07800) and DH46_RS07800. MetaNetX MNXR2903.
- 3-Oxododecanoyl-CoA + proton + Nicotinamide adenine dinucleotide - reduced <-> (S)-3-Hydroxydodecanoyl-CoA + Nicotinamide adenine dinucleotide in the cytosol. 3-hydroxyacyl-CoA dehydrogenase (3-oxododecanoyl-CoA) (EC 1.1.1.35), encoded by DH46_RS07800 and (DH46_RS04710 or DH46_RS07800). MetaNetX MNXR2904.
- 3-Oxotetradecanoyl-CoA + proton + Nicotinamide adenine dinucleotide - reduced <-> (S)-3-Hydroxytetradecanoyl-CoA + Nicotinamide adenine dinucleotide in the cytosol. 3-hydroxyacyl-CoA dehydrogenase (3-oxotetradecanoyl-CoA) (EC 1.1.1.35), encoded by (DH46_RS07800 or DH46_RS04710) and DH46_RS07800. MetaNetX MNXR2905.
- 3-oxopalmitoyl-CoA(4-) + proton + Nicotinamide adenine dinucleotide - reduced <-> (S)-3-Hydroxyhexadecanoyl-CoA + Nicotinamide adenine dinucleotide in the cytosol. 3-hydroxyacyl-CoA dehydrogenase (3-oxohexadecanoyl-CoA) (EC 1.1.1.35), encoded by (DH46_RS07800 or DH46_RS04710) and DH46_RS07800. MetaNetX MNXR2906.
- (3S)-3-Hydroxyadipyl-CoA + Nicotinamide adenine dinucleotide -> proton + Nicotinamide adenine dinucleotide - reduced + 3-Oxoadipyl-CoA in the cytosol. 3-hydroxyadipyl-CoA dehydrogenase (NADH) (EC 1.1.1.35), encoded by (DH46_RS04710 or DH46_RS07800) and DH46_RS07800. MetaNetX MNXR60328.
- Acetyl-ACP + proton + Malonyl-[acyl-carrier protein] -> acyl carrier protein + Acetoacetyl-ACP + Carbon dioxide in the cytosol. beta-ketoacyl-ACP synthase (EC 2.3.1.41), encoded by DH46_RS11460 and DH46_RS11455. MetaNetX MNXR83172.
- Acetoacetyl-ACP + proton + Nicotinamide adenine dinucleotide phosphate - reduced <-> (3R)-3-Hydroxyacyl-[acyl-carrier protein] + Nicotinamide adenine dinucleotide phosphate in the cytosol. 3-oxoacyl-[acyl-carrier-protein] reductase (n-C4:0) (EC 1.1.1.100), encoded by DH46_RS12755. MetaNetX MNXR74285.
- (3R)-3-Hydroxyacyl-[acyl-carrier protein] -> But-2-enoyl-[acyl-carrier protein] + Water in the cytosol. 3-hydroxyacyl-[acyl-carrier-protein] dehydratase (n-C4:0) (EC 4.2.1.59), no gene assigned. MetaNetX MNXR71008.
- But-2-enoyl-[acyl-carrier protein] + proton + Nicotinamide adenine dinucleotide - reduced -> Butyryl-ACP (n-C4:0ACP) + Nicotinamide adenine dinucleotide in the cytosol. enoyl-[acyl-carrier-protein] reductase (NADH) (n-C4:0) (EC 1.3.1.9), encoded by DH46_RS11605.
- Butyryl-ACP (n-C4:0ACP) + proton + Malonyl-[acyl-carrier protein] -> 3-Oxohexanoyl-[acyl-carrier protein] + acyl carrier protein + Carbon dioxide in the cytosol. 3-oxoacyl-[acyl-carrier-protein] synthase (n-C6:0) (EC 2.3.1.41), encoded by DH46_RS11455 and DH46_RS11460. MetaNetX MNXR81385.
- 3-Oxohexanoyl-[acyl-carrier protein] + proton + Nicotinamide adenine dinucleotide phosphate - reduced <-> (R)-3-Hydroxyhexanoyl-[acyl-carrier protein] + Nicotinamide adenine dinucleotide phosphate in the cytosol. 3-oxoacyl-[acyl-carrier-protein] reductase (n-C6:0) (EC 1.1.1.100), encoded by DH46_RS12755. MetaNetX MNXR68190.
- (R)-3-Hydroxyhexanoyl-[acyl-carrier protein] -> Water + trans-Hex-2-enoyl-[acyl-carrier protein] in the cytosol. 3-hydroxyacyl-[acyl-carrier-protein] dehydratase (n-C6:0) (EC 4.2.1.59), no gene assigned. MetaNetX MNXR68177.
- proton + Nicotinamide adenine dinucleotide - reduced + trans-Hex-2-enoyl-[acyl-carrier protein] -> Hexanoyl-ACP (n-C6:0ACP) + Nicotinamide adenine dinucleotide in the cytosol. enoyl-[acyl-carrier-protein] reductase (NADH) (n-C6:0) (EC 1.3.1.9), encoded by DH46_RS11605. MetaNetX MNXR68780.
- proton + Hexanoyl-ACP (n-C6:0ACP) + Malonyl-[acyl-carrier protein] -> 3-Oxooctanoyl-[acyl-carrier protein] + acyl carrier protein + Carbon dioxide in the cytosol. 3-oxoacyl-[acyl-carrier-protein] synthase (n-C8:0) (EC 2.3.1.41), encoded by DH46_RS11455 and DH46_RS11460. MetaNetX MNXR81386.
- 3-Oxooctanoyl-[acyl-carrier protein] + proton + Nicotinamide adenine dinucleotide phosphate - reduced <-> (R)-3-Hydroxyoctanoyl-[acyl-carrier protein] + Nicotinamide adenine dinucleotide phosphate in the cytosol. 3-oxoacyl-[acyl-carrier-protein] reductase (n-C8:0) (EC 1.1.1.100), encoded by DH46_RS12755. MetaNetX MNXR68191.
- (R)-3-Hydroxyoctanoyl-[acyl-carrier protein] -> Water + trans-Oct-2-enoyl-[acyl-carrier protein] in the cytosol. 3-hydroxyacyl-[acyl-carrier-protein] dehydratase (n-C8:0) (EC 4.2.1.59), no gene assigned. MetaNetX MNXR68178.
- proton + Nicotinamide adenine dinucleotide - reduced + trans-Oct-2-enoyl-[acyl-carrier protein] -> Nicotinamide adenine dinucleotide + Octanoyl-ACP (n-C8:0ACP) in the cytosol. enoyl-[acyl-carrier-protein] reductase (NADH) (n-C8:0) (EC 1.3.1.9), encoded by DH46_RS11605. MetaNetX MNXR68782.
- proton + Malonyl-[acyl-carrier protein] + Octanoyl-ACP (n-C8:0ACP) -> 3-Oxodecanoyl-[acyl-carrier protein] + acyl carrier protein + Carbon dioxide in the cytosol. 3-oxoacyl-[acyl-carrier-protein] synthase (n-C10:0) (EC 2.3.1.41), encoded by DH46_RS11455 and DH46_RS11460. MetaNetX MNXR81380.
- 3-Oxodecanoyl-[acyl-carrier protein] + proton + Nicotinamide adenine dinucleotide phosphate - reduced <-> (R)-3-Hydroxydecanoyl-[acyl-carrier protein] + Nicotinamide adenine dinucleotide phosphate in the cytosol. 3-oxoacyl-[acyl-carrier-protein] reductase (n-C10:0) (EC 1.1.1.100), encoded by DH46_RS12755. MetaNetX MNXR68183.
- (R)-3-Hydroxydecanoyl-[acyl-carrier protein] -> Water + trans-Dec-2-enoyl-[acyl-carrier protein] in the cytosol. 3-hydroxyacyl-[acyl-carrier-protein] dehydratase (n-C10:0) (EC 4.2.1.59), no gene assigned. MetaNetX MNXR68167.
- proton + Nicotinamide adenine dinucleotide - reduced + trans-Dec-2-enoyl-[acyl-carrier protein] -> Decanoyl-ACP (n-C10:0ACP) + Nicotinamide adenine dinucleotide in the cytosol. enoyl-[acyl-carrier-protein] reductase (NADH) (n-C10:0) (EC 1.3.1.9), encoded by DH46_RS11605. MetaNetX MNXR68768.
- Decanoyl-ACP (n-C10:0ACP) + proton + Malonyl-[acyl-carrier protein] -> 3-Oxododecanoyl-[acyl-carrier protein] + acyl carrier protein + Carbon dioxide in the cytosol. 3-oxoacyl-[acyl-carrier-protein] synthase (n-C12:0) (EC 2.3.1.41), encoded by DH46_RS11460 and DH46_RS11455. MetaNetX MNXR81381.
- 3-Oxododecanoyl-[acyl-carrier protein] + proton + Nicotinamide adenine dinucleotide phosphate - reduced <-> (R)-3-Hydroxydodecanoyl-[acyl-carrier protein] + Nicotinamide adenine dinucleotide phosphate in the cytosol. 3-oxoacyl-[acyl-carrier-protein] reductase (n-C12:0) (EC 1.1.1.100), encoded by DH46_RS12755. MetaNetX MNXR68184.
- (R)-3-Hydroxydodecanoyl-[acyl-carrier protein] -> Water + trans-Dodec-2-enoyl-[acyl-carrier protein] in the cytosol. 3-hydroxyacyl-[acyl-carrier-protein] dehydratase (n-C12:0) (EC 4.2.1.59), no gene assigned. MetaNetX MNXR68168.
- proton + Nicotinamide adenine dinucleotide - reduced + trans-Dodec-2-enoyl-[acyl-carrier protein] -> Dodecanoyl-ACP (n-C12:0ACP) + Nicotinamide adenine dinucleotide in the cytosol. enoyl-[acyl-carrier-protein] reductase (NADH) (n-C12:0) (EC 1.3.1.9), encoded by DH46_RS11605. MetaNetX MNXR68770.
- Dodecanoyl-ACP (n-C12:0ACP) + proton + Malonyl-[acyl-carrier protein] -> 3-Oxotetradecanoyl-[acyl-carrier protein] + acyl carrier protein + Carbon dioxide in the cytosol. 3-oxoacyl-[acyl-carrier-protein] synthase (n-C14:0) (EC 2.3.1.41), encoded by DH46_RS11460 and DH46_RS11455. MetaNetX MNXR81382.
- 3-Oxotetradecanoyl-[acyl-carrier protein] + proton + Nicotinamide adenine dinucleotide phosphate - reduced <-> (R)-3-Hydroxytetradecanoyl-[acyl-carrier protein] + Nicotinamide adenine dinucleotide phosphate in the cytosol. 3-oxoacyl-[acyl-carrier-protein] reductase (n-C14:0) (EC 1.1.1.100), encoded by DH46_RS12755. MetaNetX MNXR68185.
- (R)-3-Hydroxytetradecanoyl-[acyl-carrier protein] -> Water + trans-Tetradec-2-enoyl-[acyl-carrier protein] in the cytosol. 3-hydroxyacyl-[acyl-carrier-protein] dehydratase (n-C14:0) (EC 4.2.1.59), no gene assigned. MetaNetX MNXR68170.
- proton + Nicotinamide adenine dinucleotide - reduced + trans-Tetradec-2-enoyl-[acyl-carrier protein] -> Myristoyl-ACP (n-C14:0ACP) + Nicotinamide adenine dinucleotide in the cytosol. enoyl-[acyl-carrier-protein] reductase (NADH) (n-C14:0) (EC 1.3.1.9), encoded by DH46_RS11605. MetaNetX MNXR68773.
- proton + Malonyl-[acyl-carrier protein] + Myristoyl-ACP (n-C14:0ACP) -> 3-Oxohexadecanoyl-[acyl-carrier protein] + acyl carrier protein + Carbon dioxide in the cytosol. 3-oxoacyl-[acyl-carrier-protein] synthase (n-C16:0) (EC 2.3.1.41), encoded by DH46_RS11455 and DH46_RS11460. MetaNetX MNXR81383.
- 3-Oxohexadecanoyl-[acyl-carrier protein] + proton + Nicotinamide adenine dinucleotide phosphate - reduced <-> R-3-hydroxypalmitoyl-[acyl-carrier protein] + Nicotinamide adenine dinucleotide phosphate in the cytosol. 3-oxoacyl-[acyl-carrier-protein] reductase (n-C16:0) (EC 1.1.1.100), encoded by DH46_RS12755. MetaNetX MNXR68186.
- R-3-hydroxypalmitoyl-[acyl-carrier protein] -> Water + trans-Hexadec-2-enoyl-[acyl-carrier protein] in the cytosol. 3-hydroxyacyl-[acyl-carrier-protein] dehydratase (n-C16:0) (EC 4.2.1.59), no gene assigned. MetaNetX MNXR68172.
- proton + Nicotinamide adenine dinucleotide - reduced + trans-Hexadec-2-enoyl-[acyl-carrier protein] -> Nicotinamide adenine dinucleotide + Palmitoyl-ACP (n-C16:0ACP) in the cytosol. enoyl-[acyl-carrier-protein] reductase (NADH) (n-C16:0) (EC 1.3.1.9), encoded by DH46_RS11605. MetaNetX MNXR74372.
- proton + Malonyl-[acyl-carrier protein] + Palmitoyl-ACP (n-C16:0ACP) -> 3-Oxooctadecanoyl-[acyl-carrier protein] + acyl carrier protein + Carbon dioxide in the cytosol. 3-oxoacyl-[acyl-carrier-protein] synthase (n-C18:0) (EC 2.3.1.41), encoded by DH46_RS11460 and DH46_RS11455. MetaNetX MNXR79893.
- 3-Oxooctadecanoyl-[acyl-carrier protein] + proton + Nicotinamide adenine dinucleotide phosphate - reduced <-> (R)-3-Hydroxyoctadecanoyl-[acyl-carrier protein] + Nicotinamide adenine dinucleotide phosphate in the cytosol. 3-oxoacyl-[acyl-carrier-protein] reductase (n-C18:0) (EC 1.1.1.100), encoded by DH46_RS12755. MetaNetX MNXR27735.
- (R)-3-Hydroxyoctadecanoyl-[acyl-carrier protein] -> Water + trans-octadec-2-enoyl-[acyl-carrier protein] in the cytosol. 3-hydroxyacyl-[acyl-carrier-protein] dehydratase (n-C18:0) (EC 4.2.1.59), no gene assigned. MetaNetX MNXR27736.
- proton + Nicotinamide adenine dinucleotide - reduced + trans-octadec-2-enoyl-[acyl-carrier protein] -> Nicotinamide adenine dinucleotide + Octadecanoyl-ACP (n-C18:0ACP) in the cytosol. enoyl-[acyl-carrier-protein] reductase (NADH) (n-C18:0) (EC 1.3.1.9), encoded by DH46_RS11605. MetaNetX MNXR27738.